87541.3 (emmamglass/bacterialvaginosis_interactions): Limonene and pinene degradation
Organism: Aerococcus christensenii
5 reactions and 5 genes.
The model file names no subsystems; reactions are grouped by the subsystem or pathway that their identifiers have in BiGG, VMH, KEGG or MetaCyc, so a group may be only a fragment of its pathway.
Identifiers like lmoi:VV02_08280 are KEGG genes, often of other species, which seem to stand in for this genome's matching genes.

reaction | equation | compartment | EC | gene rule | PMID
rxn14136_c: 4-isopropenyl-7-methyloxepan-2-one lactonohydrolase | (4S,7R)-4-Isopropenyl-7-methyl-2-oxo-oxepanone + H2O → (3S)-6-Hydroxy-3-isopropenyl-heptanoate + H+ | cytosol | 3.1.1.83 | lmoi:VV02_08280 or mpo:Mpop_4893 or lmoi:VV02_16325 | -
rxn16230_c: limonene,NADPH:oxygen oxidoreductase | (+)-Limonene + NADPH + O2 + H+ → Limonene oxide + H2O + NADP | cytosol | 1.14.13.107 | apra:G3A50_17825 or gpo:GPOL_c09000 | -
rxn16222_c: (S)-limonene,NADH:oxygen oxidoreductase | Limonene + NADH + O2 + H+ → (4S)-Limonene-1,2-epoxide + H2O + NAD | cytosol | 1.14.13.107 | apra:G3A50_17825 or gpo:GPOL_c09000 | -
rxn04264_c: Limonene 1,2-Monooxygenase | NADH + O2 + H+ + (+)-Limonene → H2O + NAD + Limonene oxide | cytosol | 1.14.13.107 | apra:G3A50_17825 or gpo:GPOL_c09000 | -
rxn16226_c: (S)-limonene,NADPH:oxygen oxidoreductase | NADPH + O2 + H+ + Limonene → H2O + NADP + (4S)-Limonene-1,2-epoxide | cytosol | 1.14.13.107 | apra:G3A50_17825 or gpo:GPOL_c09000 | -